Metabolic pathways - Methylorubrum extorquens DM4 (part 5 of 9)
KEGG pathway mdi01100
Organism: Methylorubrum extorquens DM4 (Prokaryotes > Bacteria > Alphaproteobacteria > Methylorubrum)
The steps and any description are KEGG's general ones. This genome's genes are matched to them by orthology.

## Photorespiration (module M00532, partly present)
Step 7: L-Serine + Glyoxylate <=> Hydroxypyruvate + Glycine. Reaction R00588 (sga), as in step 2 of module M00346.
Step 8: Hydroxypyruvate <=> D-Glycerate. Reaction R01388 (METDI0491, hprA), as in step 3 of module M00346.
Step 9: D-Glycerate <=> 3-Phospho-D-glycerate. Reaction R01514. No gene is listed for this step.
Step 10: From the product of step 7: Glycine <=> Ammonia. Reaction R01221 (gcvP, lpd, METDI5075, gcvT, gcvH), as in step 4 of module M00621.

## Pimeloyl-ACP biosynthesis, BioC-BioH pathway, malonyl-ACP => pimeloyl-ACP (module M00572, partly present)
Step 1: Malonyl-[acyl-carrier protein] <=> Malonyl-[acp] methyl ester. Reaction R09543. No gene is listed for this step.
Step 2: Malonyl-[acp] methyl ester <=> 3-Ketoglutaryl-[acp] methyl ester. Malonyl-[acp] methyl ester + Malonyl-[acyl-carrier protein] <=> 3-Ketoglutaryl-[acp] methyl ester + CO2 + Acyl-carrier protein (R10115, EC 2.3.1.179, 2.3.1.41). Catalysed by 3-oxoacyl-[acyl-carrier-protein] synthase I: fabB; 3-oxoacyl-[acyl-carrier-protein] synthase II: fabF, METDI5596, METDI5597.
Step 3: 3-Ketoglutaryl-[acp] methyl ester <=> 3-Hydroxyglutaryl-[acp] methyl ester. 3-Ketoglutaryl-[acp] methyl ester + NADPH + H+ <=> 3-Hydroxyglutaryl-[acp] methyl ester + NADP+ (R10116, EC 1.1.1.100). Catalysed by 3-oxoacyl-[acyl-carrier protein] reductase: METDI0165, fabG, METDI4223, METDI5595, METDI5644.
Step 4: 3-Hydroxyglutaryl-[acp] methyl ester <=> Enoylglutaryl-[acp] methyl ester. 3-Hydroxyglutaryl-[acp] methyl ester <=> Enoylglutaryl-[acp] methyl ester + H2O (R10117, EC 4.2.1.59). Catalysed by 3-hydroxyacyl-[acyl-carrier-protein] dehydratase: METDI5598, fabZ.
Step 5: Enoylglutaryl-[acp] methyl ester <=> Glutaryl-[acp] methyl ester. Enoylglutaryl-[acp] methyl ester + NADPH + H+ <=> Glutaryl-[acp] methyl ester + NADP+ (R10118, EC 1.3.1.10). Catalysed by enoyl-[acyl-carrier protein] reductase I: fabI.
Step 6: Glutaryl-[acp] methyl ester <=> 3-Ketopimeloyl-[acp] methyl ester. Glutaryl-[acp] methyl ester + Malonyl-[acyl-carrier protein] <=> 3-Ketopimeloyl-[acp] methyl ester + CO2 + Acyl-carrier protein (R10119, EC 2.3.1.179, 2.3.1.41). Catalysed by 3-oxoacyl-[acyl-carrier-protein] synthase I: fabB; 3-oxoacyl-[acyl-carrier-protein] synthase II: fabF, METDI5596, METDI5597.
Step 7: 3-Ketopimeloyl-[acp] methyl ester <=> 3-Hydroxypimeloyl-[acp] methyl ester. 3-Ketopimeloyl-[acp] methyl ester + NADPH + H+ <=> 3-Hydroxypimeloyl-[acp] methyl ester + NADP+ (R10120, EC 1.1.1.100). Catalysed by 3-oxoacyl-[acyl-carrier protein] reductase: METDI0165, fabG, METDI4223, METDI5595, METDI5644.
Step 8: 3-Hydroxypimeloyl-[acp] methyl ester <=> Enoylpimeloyl-[acp] methyl ester. 3-Hydroxypimeloyl-[acp] methyl ester <=> Enoylpimeloyl-[acp] methyl ester + H2O (R10121, EC 4.2.1.59). Catalysed by 3-hydroxyacyl-[acyl-carrier-protein] dehydratase: METDI5598, fabZ.
Step 9: Enoylpimeloyl-[acp] methyl ester <=> Pimeloyl-[acyl-carrier protein] methyl ester. Enoylpimeloyl-[acp] methyl ester + NADPH + H+ <=> Pimeloyl-[acyl-carrier protein] methyl ester + NADP+ (R10122, EC 1.3.1.10). Catalysed by enoyl-[acyl-carrier protein] reductase I: fabI.
Step 10: Pimeloyl-[acyl-carrier protein] methyl ester <=> Pimeloyl-[acyl-carrier protein]. Reaction R09725. No gene is listed for this step.

## De novo pyrimidine biosynthesis, glutamine (+ PRPP) => UMP (module M00051, partly present)
Step 1: L-Glutamine <=> Carbamoyl phosphate. 2 ATP + L-Glutamine + HCO3- + H2O <=> 2 ADP + Orthophosphate + L-Glutamate + Carbamoyl phosphate (R00575, EC 6.3.5.5). Catalysed by carbamoyl-phosphate synthase large subunit: carB (METDI1569); carbamoyl-phosphate synthase small subunit: carA (METDI0594).
Step 2: Carbamoyl phosphate <=> N-Carbamoyl-L-aspartate. Carbamoyl phosphate + L-Aspartate <=> Orthophosphate + N-Carbamoyl-L-aspartate (R01397, EC 2.1.3.2). Catalysed by aspartate carbamoyltransferase catalytic subunit: pyrB (METDI4104).
Step 3: N-Carbamoyl-L-aspartate <=> (S)-Dihydroorotate. (S)-Dihydroorotate + H2O <=> N-Carbamoyl-L-aspartate (R01993, EC 3.5.2.3). Catalysed by dihydroorotase: pyrC (METDI4105), pyrC (METDI5306).
Step 4: (S)-Dihydroorotate <=> Orotate. (S)-Dihydroorotate + Quinone <=> Orotate + Hydroquinone (R01868, EC 1.3.5.2). Catalysed by dihydroorotate dehydrogenase: pyrD (METDI2875).
Step 5: Orotate + 5-Phospho-alpha-D-ribose 1-diphosphate <=> Orotidine 5'-phosphate. Orotidine 5'-phosphate + Diphosphate <=> Orotate + 5-Phospho-alpha-D-ribose 1-diphosphate (R01870, EC 2.4.2.10). Catalysed by orotate phosphoribosyltransferase: pyrE (METDI3982).
Step 6: Orotidine 5'-phosphate <=> UMP. Orotidine 5'-phosphate <=> UMP + CO2 (R00965, EC 4.1.1.23). Catalysed by orotidine-5'-phosphate decarboxylase: pyrF (METDI2183).

## Pyrimidine deoxyribonucleotide biosynthesis, UDP => dTTP (module M00938, partly present)
Step 1: UDP <=> dUDP. Reaction R02018 (nrd), as in step 7 of module M00053.
Step 2: dUDP <=> dUTP. Reaction R02331 (ndk), as in step 8 of module M00053.
Step 3: dUTP <=> dUMP. dUTP + H2O <=> dUMP + Diphosphate (R02100, EC 3.6.1.23). Catalysed by dUTP diphosphatase: dut (METDI2187).
Step 4: dUMP <=> dTMP. dUMP + 5,10-Methylenetetrahydrofolate <=> Dihydrofolate + dTMP (R02101, EC 2.1.1.45). Catalysed by thymidylate synthase: thyA (METDI3419).
Step 5: dTMP <=> dTDP. ATP + dTMP <=> ADP + dTDP (R02094, EC 2.7.4.9). Catalysed by dTMP kinase: tmk (METDI5192).
Step 6: dTDP <=> dTTP. ATP + dTDP <=> ADP + dTTP (R02093, EC 2.7.4.6). Catalysed by nucleoside-diphosphate kinase: ndk.

## Thiamine biosynthesis, prokaryotes, AIR (+ DXP/glycine) => TMP/TPP (module M00895, partly present)
Step 1: Sulfur-carrier protein <=> Adenylyl-[sulfur-carrier protein]. Reaction R07459. No gene is listed for this step.
Step 2: Adenylyl-[sulfur-carrier protein] <=> Thiocarboxy-[sulfur-carrier protein]. Reaction R07461. No gene is listed for this step.
Step 3: New starting compound: Glycine <=> Iminoglycine. Glycine + Oxygen <=> Iminoglycine + Hydrogen peroxide (R07463, EC 1.4.3.19). Catalysed by glycine oxidase: thiO (METDI0584).
Step 4: 1-Deoxy-D-xylulose 5-phosphate + Iminoglycine + Thiocarboxy-[sulfur-carrier protein] <=> 2-[(2R,5Z)-2-Carboxy-4-methylthiazol-5(2H)-ylidene]ethyl phosphate. 1-Deoxy-D-xylulose 5-phosphate + Iminoglycine + Thiocarboxy-[sulfur-carrier protein] <=> 2-[(2R,5Z)-2-Carboxy-4-methylthiazol-5(2H)-ylidene]ethyl phosphate + Sulfur-carrier protein + 2 H2O (R10247, EC 2.8.1.10). Catalysed by thiazole synthase: thiG (METDI0582).
Step 5: 2-[(2R,5Z)-2-Carboxy-4-methylthiazol-5(2H)-ylidene]ethyl phosphate <=> 2-(2-Carboxy-4-methylthiazol-5-yl)ethyl phosphate. Reaction R09977. No gene is listed for this step.
Step 6: New starting compound: Aminoimidazole ribotide <=> 4-Amino-2-methyl-5-(phosphooxymethyl)pyrimidine. Aminoimidazole ribotide + S-Adenosyl-L-methionine <=> 4-Amino-2-methyl-5-(phosphooxymethyl)pyrimidine + 5'-Deoxyadenosine + L-Methionine + Formate + CO (R03472, EC 4.1.99.17). Catalysed by phosphomethylpyrimidine synthase: thiC (METDI2276).
Step 7: 4-Amino-2-methyl-5-(phosphooxymethyl)pyrimidine <=> 4-Amino-5-hydroxymethyl-2-methylpyrimidine diphosphate. ATP + 4-Amino-2-methyl-5-(phosphooxymethyl)pyrimidine <=> ADP + 4-Amino-5-hydroxymethyl-2-methylpyrimidine diphosphate (R04509, EC 2.7.4.7). Catalysed by hydroxymethylpyrimidine/phosphomethylpyrimidine kinase: thiD (METDI5506).
Step 8: 4-Amino-5-hydroxymethyl-2-methylpyrimidine diphosphate + 2-(2-Carboxy-4-methylthiazol-5-yl)ethyl phosphate <=> Thiamin monophosphate. 4-Amino-5-hydroxymethyl-2-methylpyrimidine diphosphate + 2-(2-Carboxy-4-methylthiazol-5-yl)ethyl phosphate <=> Thiamin monophosphate + Diphosphate + CO2 (R10712, EC 2.5.1.3). Catalysed by thiamine-phosphate pyrophosphorylase: thiE (METDI0581), METDI3151, thiE (METDI5507).
Step 9: Thiamin monophosphate <=> Thiamin diphosphate. ATP + Thiamin monophosphate <=> ADP + Thiamin diphosphate (R00617, EC 2.7.4.16). Catalysed by thiamine-monophosphate kinase: thiL (METDI3948).

## Ubiquinone biosynthesis, prokaryotes, chorismate (+ polyprenyl-PP) => ubiquinol (module M00117, partly present)
Step 1: Chorismate <=> 4-Hydroxybenzoate. Reaction R01302. No gene is listed for this step.
Step 2: 4-Hydroxybenzoate + all-trans-Polyprenyl diphosphate <=> 4-Hydroxy-3-polyprenylbenzoate. all-trans-Polyprenyl diphosphate + 4-Hydroxybenzoate <=> 4-Hydroxy-3-polyprenylbenzoate + Diphosphate (R05000, EC 2.5.1.39). Catalysed by 4-hydroxybenzoate polyprenyltransferase: ubiA (METDI1039).
Step 3: 4-Hydroxy-3-polyprenylbenzoate <=> 2-Polyprenylphenol. Reaction R04985. No gene is listed for this step.
Step 4: 2-Polyprenylphenol <=> 2-Polyprenyl-6-hydroxyphenol. Reaction R08768. No gene is listed for this step.
Step 5: 2-Polyprenyl-6-hydroxyphenol <=> 2-Polyprenyl-6-methoxyphenol. 2-Polyprenyl-6-hydroxyphenol + S-Adenosyl-L-methionine <=> 2-Polyprenyl-6-methoxyphenol + S-Adenosyl-L-homocysteine (R08769, EC 2.1.1.222). Catalysed by 2-polyprenyl-6-hydroxyphenyl methylase / 3-demethylubiquinone-9 3-methyltransferase: METDI1105.
Step 6: 2-Polyprenyl-6-methoxyphenol <=> 2-Methoxy-6-all-trans-polyprenyl-1,4-benzoquinol. 2-Polyprenyl-6-methoxyphenol + Oxygen <=> 2-Methoxy-6-all-trans-polyprenyl-1,4-benzoquinol + H2O (R12658, EC 1.14.13.-). Catalysed by 2-octaprenyl-6-methoxyphenol hydroxylase: METDI2854, ubiH (METDI4888).
Step 7: 2-Methoxy-6-all-trans-polyprenyl-1,4-benzoquinol <=> 5-Methoxy-2-methyl-3-(all-trans-polyprenyl)benzene-1,4-diol. S-Adenosyl-L-methionine + 2-Methoxy-6-all-trans-polyprenyl-1,4-benzoquinol <=> S-Adenosyl-L-homocysteine + 5-Methoxy-2-methyl-3-(all-trans-polyprenyl)benzene-1,4-diol (R09737, EC 2.1.1.201). Catalysed by demethylmenaquinone methyltransferase / 2-methoxy-6-polyprenyl-1,4-benzoquinol methylase: ubiE (METDI4921).
Step 8: 5-Methoxy-2-methyl-3-(all-trans-polyprenyl)benzene-1,4-diol <=> 3-Demethylubiquinol. Reaction R12067. No gene is listed for this step.
Step 9: 3-Demethylubiquinol <=> Ubiquinol. S-Adenosyl-L-methionine + 3-Demethylubiquinol <=> S-Adenosyl-L-homocysteine + Ubiquinol (R12657, EC 2.1.1.64). Catalysed by 2-polyprenyl-6-hydroxyphenyl methylase / 3-demethylubiquinone-9 3-methyltransferase: METDI1105.

## Pyridoxal phosphate biosynthesis, erythrose-4P => pyridoxal-P (module M00124, partly present)
Step 1: D-Erythrose 4-phosphate <=> 4-Phospho-D-erythronate. Reaction R01825. No gene is listed for this step.
Step 2: 4-Phospho-D-erythronate <=> 2-Oxo-3-hydroxy-4-phosphobutanoate. Reaction R04210. No gene is listed for this step.
Step 3: 2-Oxo-3-hydroxy-4-phosphobutanoate <=> O-Phospho-4-hydroxy-L-threonine. O-Phospho-4-hydroxy-L-threonine + 2-Oxoglutarate <=> 2-Oxo-3-hydroxy-4-phosphobutanoate + L-Glutamate (R05085, EC 2.6.1.52). Catalysed by phosphoserine aminotransferase: serC1, serC2.
Step 4: O-Phospho-4-hydroxy-L-threonine <=> 2-Amino-3-oxo-4-phosphonooxybutyrate. O-Phospho-4-hydroxy-L-threonine + NAD+ <=> 2-Amino-3-oxo-4-phosphonooxybutyrate + NADH + H+ (R05681, EC 1.1.1.262). Catalysed by 4-hydroxythreonine-4-phosphate dehydrogenase: pdxA (METDI4631).
Step 5: 2-Amino-3-oxo-4-phosphonooxybutyrate <=> 3-Amino-2-oxopropyl phosphate. 2-Amino-3-oxo-4-phosphonooxybutyrate <=> 3-Amino-2-oxopropyl phosphate + CO2 (R07406, EC 1.1.1.262). Catalysed by 4-hydroxythreonine-4-phosphate dehydrogenase: pdxA.
Step 6: 3-Amino-2-oxopropyl phosphate <=> Pyridoxine phosphate. 3-Amino-2-oxopropyl phosphate + 1-Deoxy-D-xylulose 5-phosphate <=> Pyridoxine phosphate + Orthophosphate + 2 H2O (R05838, EC 2.6.99.2). Catalysed by pyridoxine 5-phosphate synthase: pdxJ (METDI3053).
Step 7: Pyridoxine phosphate <=> Pyridoxal phosphate. Pyridoxine phosphate + Oxygen <=> Hydrogen peroxide + Pyridoxal phosphate (R00278, EC 1.4.3.5). Catalysed by pyridoxamine 5'-phosphate oxidase: METDI5260, pdxH (METDI5298).

## Trehalose biosynthesis, D-glucose-1P => trehalose (module M00565, partly present)
Step 1: D-Glucose 1-phosphate <=> ADP-glucose. Reaction R00948. No gene is listed for this step.
Step 2: ADP-glucose <=> Amylose. Reaction R02421 (glgA), as in step 4 of module M00854.
Step 3: Amylose <=> Starch. Reaction R02110 (glgB), as in step 5 of module M00854.
Step 4: Starch <=> Maltodextrin. Starch + n H2O <=> (n+1) Maltodextrin (R11261, EC 3.2.1.68). Catalysed by isoamylase: glgX (METDI1617), glgX (METDI2214), glgX (METDI3922).
Step 5: Maltodextrin <=> 1-alpha-D-[(1->4)-alpha-D-Glucosyl](n-1)-alpha-D-glucopyranoside (R01824, EC 5.4.99.15). Catalysed by (1->4)-alpha-D-glucan 1-alpha-D-glucosylmutase: METDI3474.
Step 6: 1-alpha-D-[(1->4)-alpha-D-Glucosyl](n-1)-alpha-D-glucopyranoside <=> alpha,alpha-Trehalose. 1-alpha-D-[(1->4)-alpha-D-Glucosyl](n-1)-alpha-D-glucopyranoside + H2O <=> alpha,alpha-Trehalose + Maltodextrin (R11256, EC 3.2.1.141). Catalysed by maltooligosyltrehalose trehalohydrolase: METDI3473.

## Pantothenate biosynthesis, valine/L-aspartate => pantothenate (module M00119, partly present)
Step 1: L-Valine <=> 3-Methyl-2-oxobutanoic acid. Reaction R01214 (METDI3320, METDI4893, METDI5654), as in step 5 of module M00019.
Step 2: 3-Methyl-2-oxobutanoic acid <=> 2-Dehydropantoate. 5,10-Methylenetetrahydrofolate + 3-Methyl-2-oxobutanoic acid + H2O <=> Tetrahydrofolate + 2-Dehydropantoate (R01226, EC 2.1.2.11). Catalysed by 3-methyl-2-oxobutanoate hydroxymethyltransferase: panB (METDI2451).
Step 3: 2-Dehydropantoate <=> (R)-Pantoate. (R)-Pantoate + NADP+ <=> 2-Dehydropantoate + NADPH + H+ (R02472, EC 1.1.1.169). Catalysed by 2-dehydropantoate 2-reductase: panE (METDI2911), METDI3705.
Step 4: New starting compound: L-Aspartate <=> beta-Alanine. Reaction R00489. No gene is listed for this step.
Step 5: (R)-Pantoate + beta-Alanine <=> Pantothenate. ATP + (R)-Pantoate + beta-Alanine <=> AMP + Diphosphate + Pantothenate (R02473, EC 6.3.2.1). Catalysed by pantoate--beta-alanine ligase: panC (METDI3016).

## Pyrimidine degradation, uracil => 3-hydroxypropanoate (module M00939, partly present)
Step 1: Uracil <=> (Z)-3-Ureidoacrylate peracid. Uracil + Reduced FMN + Oxygen <=> (Z)-3-Ureidoacrylate peracid + FMN (R09936, EC 1.14.99.46). Catalysed by pyrimidine oxygenase: METDI2412; flavin reductase: METDI2408, METDI3793.
Step 2: (Z)-3-Ureidoacrylate peracid <=> (Z)-3-Peroxyaminoacrylate. (Z)-3-Ureidoacrylate peracid + H2O <=> (Z)-3-Peroxyaminoacrylate + Carbamate (R09947, EC 3.5.1.110). Catalysed by ureidoacrylate peracid hydrolase: rutB (METDI2411).
Step 3: (Z)-3-Peroxyaminoacrylate <=> Aminoacrylate (R09982). Catalysed by aminoacrylate peracid reductase: rutC (METDI2410).
Step 4: Aminoacrylate <=> 3-Oxopropanoate. Aminoacrylate + H2O <=> 3-Oxopropanoate + Ammonia (R09983, EC 3.5.1.-). Catalysed by aminoacrylate hydrolase: rutD (METDI2409).
Step 5: 3-Oxopropanoate <=> 3-Hydroxypropanoate. Reaction R09289. No gene is listed for this step.

## Phenylalanine biosynthesis, chorismate => phenylpyruvate => phenylalanine (module M00024, partly present)
Step 1: Chorismate <=> Prephenate (R01715, EC 5.4.99.5). Catalysed by chorismate mutase: METDI0633.
Step 2: Prephenate <=> Phenylpyruvate. Prephenate <=> Phenylpyruvate + H2O + CO2 (R01373, EC 4.2.1.51). Catalysed by prephenate dehydratase: METDI0216.
Step 3: Phenylpyruvate <=> L-Phenylalanine. L-Phenylalanine + 2-Oxoglutarate <=> Phenylpyruvate + L-Glutamate (R00694, EC 2.6.1.1, 2.6.1.9). Catalysed by aspartate aminotransferase: aatA (METDI2836); histidinol-phosphate aminotransferase: hisC.

## GABA (gamma-Aminobutyrate) shunt (module M00027, partly present)
Step 1: L-Glutamate <=> 4-Aminobutanoate. Reaction R00261. No gene is listed for this step.
Step 2: 4-Aminobutanoate <=> Succinate semialdehyde. 4-Aminobutanoate + Pyruvate <=> Succinate semialdehyde + L-Alanine (R10178, EC 2.6.1.96). Catalysed by 4-aminobutyrate---pyruvate transaminase: METDI3676.
Step 3: Succinate semialdehyde <=> Succinate. Succinate semialdehyde + NAD+ + H2O <=> Succinate + NADH + H+ (R00713, EC 1.2.1.16). Catalysed by succinate-semialdehyde dehydrogenase / glutarate-semialdehyde dehydrogenase: METDI5208, p1METDI0060. Alternatively: Succinate semialdehyde + NADP+ + H2O <=> Succinate + NADPH + H+ (R00714, EC 1.2.1.16, 1.2.1.79). Catalysed by succinate-semialdehyde dehydrogenase / glutarate-semialdehyde dehydrogenase: METDI5208, p1METDI0060.

## C10-C20 isoprenoid biosynthesis, bacteria (module M00364, partly present)
Step 1: Dimethylallyl diphosphate + Isopentenyl diphosphate <=> Geranyl diphosphate. Dimethylallyl diphosphate + Isopentenyl diphosphate <=> Diphosphate + Geranyl diphosphate (R01658, EC 2.5.1.1). Catalysed by farnesyl diphosphate synthase: ispA (METDI3259); geranylgeranyl diphosphate synthase, type II: crtE (METDI3493).
Step 2: Geranyl diphosphate + Isopentenyl diphosphate <=> trans,trans-Farnesyl diphosphate. Geranyl diphosphate + Isopentenyl diphosphate <=> Diphosphate + trans,trans-Farnesyl diphosphate (R02003, EC 2.5.1.10). Catalysed by farnesyl diphosphate synthase: ispA; geranylgeranyl diphosphate synthase, type II: crtE.
Step 3: trans,trans-Farnesyl diphosphate + Isopentenyl diphosphate <=> Geranylgeranyl diphosphate. trans,trans-Farnesyl diphosphate + Isopentenyl diphosphate <=> Diphosphate + Geranylgeranyl diphosphate (R02061, EC 2.5.1.29). Catalysed by geranylgeranyl diphosphate synthase, type II: crtE.

## CMP-KDO biosynthesis, ribulose-5P => CMP-KDO (module M00063, partly present)
Step 1: D-Ribulose 5-phosphate <=> D-Arabinose 5-phosphate. D-Arabinose 5-phosphate <=> D-Ribulose 5-phosphate (R01530, EC 5.3.1.13). Catalysed by arabinose-5-phosphate isomerase: kdsD (METDI4598).
Step 2: D-Arabinose 5-phosphate <=> 3-Deoxy-D-manno-octulosonate 8-phosphate. 3-Deoxy-D-manno-octulosonate 8-phosphate + Orthophosphate <=> Phosphoenolpyruvate + D-Arabinose 5-phosphate + H2O (R03254, EC 2.5.1.55). Catalysed by 2-dehydro-3-deoxyphosphooctonate aldolase (KDO 8-P synthase): kdsA (METDI3548).
Step 3: 3-Deoxy-D-manno-octulosonate 8-phosphate <=> 3-Deoxy-D-manno-octulosonate. Reaction R03350. No gene is listed for this step.
Step 4: 3-Deoxy-D-manno-octulosonate <=> CMP-3-deoxy-D-manno-octulosonate. CTP + 3-Deoxy-D-manno-octulosonate <=> Diphosphate + CMP-3-deoxy-D-manno-octulosonate (R03351, EC 2.7.7.38). Catalysed by 3-deoxy-manno-octulosonate cytidylyltransferase (CMP-KDO synthetase): kdsB (METDI0217).

## Assimilatory sulfate reduction, sulfate => H2S (module M00176, partly present)
Step 1: Sulfate <=> Adenylyl sulfate. ATP + Sulfate <=> Diphosphate + Adenylyl sulfate (R00529, EC 2.7.7.4). Catalysed by sulfate adenylyltransferase subunit 1: cysN (METDI3009); sulfate adenylyltransferase subunit 2: cysD (METDI3010).
Step 2: Adenylyl sulfate <=> 3'-Phosphoadenylyl sulfate. Reaction R00509. No gene is listed for this step.
Step 3: 3'-Phosphoadenylyl sulfate <=> Sulfite. Thioredoxin + 3'-Phosphoadenylyl sulfate <=> Thioredoxin disulfide + Sulfite + Adenosine 3',5'-bisphosphate (R02021, EC 1.8.4.8). Catalysed by phosphoadenosine phosphosulfate reductase: cysH (METDI3011).
Step 4: Sulfite <=> Hydrogen sulfide. Hydrogen sulfide + 3 NADP+ + 3 H2O <=> Sulfite + 3 NADPH + 3 H+ (R00858, EC 1.8.1.2). Catalysed by sulfite reductase (NADPH) flavoprotein alpha-component: cysJ (METDI3013), METDI5528; sulfite reductase (NADPH) hemoprotein beta-component: cysI (METDI3014).

## Isoleucine biosynthesis, pyruvate => 2-oxobutanoate (module M00535, partly present)
Step 1: Pyruvate <=> (R)-2-Methylmalate. Reaction R07399. No gene is listed for this step.
Step 2: (R)-2-Methylmalate <=> 2-Methylmaleate. (R)-2-Methylmalate <=> 2-Methylmaleate + H2O (R03896, EC 4.2.1.35). Catalysed by 3-isopropylmalate/(R)-2-methylmalate dehydratase large subunit: leuC; 3-isopropylmalate/(R)-2-methylmalate dehydratase small subunit: leuD.
Step 3: 2-Methylmaleate <=> D-erythro-3-Methylmalate. 2-Methylmaleate + H2O <=> D-erythro-3-Methylmalate (R03898, EC 4.2.1.35). Catalysed by 3-isopropylmalate/(R)-2-methylmalate dehydratase large subunit: leuC; 3-isopropylmalate/(R)-2-methylmalate dehydratase small subunit: leuD.
Step 4: D-erythro-3-Methylmalate <=> 2-Oxobutanoate. 2-Oxobutanoate + CO2 + NADH + H+ <=> D-erythro-3-Methylmalate + NAD+ (R00994, EC 1.1.1.85). Catalysed by 3-isopropylmalate dehydrogenase: leuB.

## Methanofuran biosynthesis (module M00935, partly present)
Step 1: D-Glyceraldehyde 3-phosphate <=> (5-Formylfuran-3-yl)methyl phosphate. (5-Formylfuran-3-yl)methyl phosphate + Orthophosphate + 2 H2O <=> 2 D-Glyceraldehyde 3-phosphate (R10935, EC 4.2.3.153). Catalysed by (5-formylfuran-3-yl)methyl phosphate synthase: METDI2528.
Step 2: (5-Formylfuran-3-yl)methyl phosphate <=> [5-(Aminomethyl)furan-3-yl]methyl phosphate. Reaction R11038. No gene is listed for this step.
Step 3: [5-(Aminomethyl)furan-3-yl]methyl phosphate <=> [5-(Aminomethyl)furan-3-yl]methyl diphosphate. [5-(Aminomethyl)furan-3-yl]methyl phosphate + ATP <=> [5-(Aminomethyl)furan-3-yl]methyl diphosphate + ADP (R11039, EC 2.7.4.31). Catalysed by 5-(aminomethyl)-3-furanmethanol phosphate kinase: METDI2527.
Step 4: New starting compound: L-Tyrosine <=> Tyramine. Reaction R00736. No gene is listed for this step.
Step 5: Tyramine <=> gamma-Glutamyltyramine. Reaction R10902. No gene is listed for this step.
Step 6: [5-(Aminomethyl)furan-3-yl]methyl diphosphate + gamma-Glutamyltyramine <=> (4-{4-[2-(gamma-L-Glutamylamino)ethyl]phenoxymethyl}furan-2-yl)methanamine. [5-(Aminomethyl)furan-3-yl]methyl diphosphate + gamma-Glutamyltyramine <=> (4-{4-[2-(gamma-L-Glutamylamino)ethyl]phenoxymethyl}furan-2-yl)methanamine + Diphosphate (R11040, EC 2.5.1.131). Catalysed by (4-(4-[2-(gamma-L-glutamylamino)ethyl]phenoxymethyl)furan-2-yl)methanamine synthase: METDI2520.

## Thiamine salvage pathway, HMP/HET => TMP (module M00899, partly present)
Step 1: 5-(2-Hydroxyethyl)-4-methylthiazole <=> 4-Methyl-5-(2-phosphooxyethyl)thiazole. Reaction R04448. No gene is listed for this step.
Step 2: New starting compound: 4-Amino-5-hydroxymethyl-2-methylpyrimidine <=> 4-Amino-2-methyl-5-(phosphooxymethyl)pyrimidine. ATP + 4-Amino-5-hydroxymethyl-2-methylpyrimidine <=> ADP + 4-Amino-2-methyl-5-(phosphooxymethyl)pyrimidine (R03471, EC 2.7.1.49). Catalysed by hydroxymethylpyrimidine/phosphomethylpyrimidine kinase: thiD.
Step 3: 4-Amino-2-methyl-5-(phosphooxymethyl)pyrimidine <=> 4-Amino-5-hydroxymethyl-2-methylpyrimidine diphosphate. Reaction R04509 (thiD), as in step 7 of module M00895.
Step 4: 4-Amino-5-hydroxymethyl-2-methylpyrimidine diphosphate + 4-Methyl-5-(2-phosphooxyethyl)thiazole <=> Thiamin monophosphate. 4-Amino-5-hydroxymethyl-2-methylpyrimidine diphosphate + 4-Methyl-5-(2-phosphooxyethyl)thiazole <=> Diphosphate + Thiamin monophosphate (R03223, EC 2.5.1.3). Catalysed by thiamine-phosphate pyrophosphorylase: thiE, METDI3151.

## CDP-Tyv biosynthesis, Glc-1P => CDP-Par => CDP-Tyv (module M01029, partly present)
Step 1: D-Glucose 1-phosphate <=> CDP-glucose. CTP + D-Glucose 1-phosphate <=> Diphosphate + CDP-glucose (R00956, EC 2.7.7.33). Catalysed by glucose-1-phosphate cytidylyltransferase: rfbF (METDI0983).
Step 2: CDP-glucose <=> CDP-4-dehydro-6-deoxy-D-glucose. CDP-glucose <=> CDP-4-dehydro-6-deoxy-D-glucose + H2O (R02426, EC 4.2.1.45). Catalysed by CDP-glucose 4,6-dehydratase: rfbG (METDI0984).
Step 3: CDP-4-dehydro-6-deoxy-D-glucose <=> CDP-4-dehydro-3,6-dideoxy-D-glucose. Reaction R03391 or R03392. No gene is listed for this step.
Step 4: CDP-4-dehydro-3,6-dideoxy-D-glucose <=> CDP-3,6-dideoxy-D-glucose. Reaction R04265. No gene is listed for this step.
Step 5: CDP-3,6-dideoxy-D-glucose <=> CDP-3,6-dideoxy-D-mannose (R04266, EC 5.1.3.10). Catalysed by CDP-paratose 2-epimerase: METDI0135.

## UDP-MurNAc biosynthesis, anhMurNAc => UDP-MurNAc (module M00996, partly present)
Step 1: 1,6-Anhydro-N-acetyl-beta-muramate <=> N-Acetylmuramic acid 6-phosphate. ATP + 1,6-Anhydro-N-acetyl-beta-muramate + H2O <=> ADP + N-Acetylmuramic acid 6-phosphate (R12755, EC 2.7.1.170). Catalysed by anhydro-N-acetylmuramic acid kinase: METDI3758.
Step 2: N-Acetylmuramic acid 6-phosphate <=> N-Acetylmuramate. Reaction R11785. No gene is listed for this step.
Step 3: N-Acetylmuramate <=> N-Acetylmuramic acid alpha-1-phosphate. N-Acetylmuramate + ATP <=> N-Acetylmuramic acid alpha-1-phosphate + ADP (R11024, EC 2.7.1.221). Catalysed by N-acetylmuramate 1-kinase: METDI5466.
Step 4: N-Acetylmuramic acid alpha-1-phosphate <=> UDP-N-acetylmuramate. N-Acetylmuramic acid alpha-1-phosphate + UTP <=> UDP-N-acetylmuramate + Diphosphate (R11025, EC 2.7.7.99). Catalysed by N-acetyl-alpha-D-muramate 1-phosphate uridylyltransferase: METDI5465.

## Methionine degradation (module M00035, partly present)
Step 1: L-Methionine <=> S-Adenosyl-L-methionine. Orthophosphate + Diphosphate + S-Adenosyl-L-methionine <=> ATP + L-Methionine + H2O (R00177, EC 2.5.1.6). Catalysed by S-adenosylmethionine synthetase: metK (METDI4098).
Step 2: S-Adenosyl-L-methionine <=> S-Adenosyl-L-homocysteine. Reaction R04858. No gene is listed for this step.
Step 3: S-Adenosyl-L-homocysteine <=> L-Homocysteine. S-Adenosyl-L-homocysteine + H2O <=> Adenosine + L-Homocysteine (R00192, EC 3.13.2.1). Catalysed by adenosylhomocysteinase: ahcY (METDI5468).
Step 4: L-Serine + L-Homocysteine <=> L-Cystathionine. Reaction R01290. No gene is listed for this step.

## Galactose degradation, Leloir pathway, galactose => alpha-D-glucose-1P (module M00632, partly present)
Step 1: D-Galactose <=> alpha-D-Galactose (R10619, EC 5.1.3.3). Catalysed by aldose 1-epimerase: galM (METDI3642).
Step 2: alpha-D-Galactose <=> alpha-D-Galactose 1-phosphate. Reaction R01092. No gene is listed for this step.
Step 3: alpha-D-Galactose 1-phosphate + UDP-glucose <=> UDP-alpha-D-galactose + D-Glucose 1-phosphate. Reaction R00955. No gene is listed for this step.
Step 4: UDP-alpha-D-galactose <=> UDP-glucose. UDP-glucose <=> UDP-alpha-D-galactose (R00291, EC 5.1.3.2). Catalysed by UDP-glucose 4-epimerase: galE (METDI4065).

## Glycogen degradation, glycogen => glucose-6P (module M00855, partly present)
Step 1: Starch <=> D-Glucose 1-phosphate. Starch + Orthophosphate <=> Amylose + D-Glucose 1-phosphate (R02111, EC 2.4.1.1). Catalysed by glycogen phosphorylase: glgP (METDI2794); 4-alpha-glucanotransferase: METDI3474.
Step 2: D-Glucose 1-phosphate <=> D-Glucose 6-phosphate (R08639, EC 5.4.2.2). Catalysed by phosphoglucomutase: pgm; phosphomannomutase / phosphoglucomutase: METDI5119.

## Dimethylsulfoniopropionate (DMSP) degradation, demethylation pathway, DMSP => methanethiol (module M00990, partly present)
Step 1: S,S-Dimethyl-beta-propiothetin <=> 3-(Methylthio)propanoate. Reaction R10333. No gene is listed for this step.
Step 2: 3-(Methylthio)propanoate <=> 3-(Methylthio)propanoyl-CoA. ATP + 3-(Methylthio)propanoate + CoA <=> AMP + Diphosphate + 3-(Methylthio)propanoyl-CoA (R10820, EC 6.2.1.44). Catalysed by 3-(methylthio)propionyl---CoA ligase: METDI5170.
Step 3: 3-(Methylthio)propanoyl-CoA <=> 3-(Methylthio)acryloyl-CoA. 3-(Methylthio)propanoyl-CoA + Acceptor <=> 3-(Methylthio)acryloyl-CoA + Reduced acceptor (R11130, EC 1.3.99.41). Catalysed by 3-(methylsulfanyl)propanoyl-CoA dehydrogenase: fadE (METDI4035), METDI5099.
Step 4: 3-(Methylthio)acryloyl-CoA <=> Methanethiol + Acetaldehyde. Reaction R10936. No gene is listed for this step.

## Further reactions
* Catechol <=> 2-Hydroxymuconate semialdehyde. Catechol + Oxygen <=> 2-Hydroxymuconate semialdehyde (R00816, EC 1.13.11.2). Catalysed by catechol 2,3-dioxygenase: METDI4467, METDI5054.
* 2-Hydroxymuconate <=> gamma-Oxalocrotonate (R03966, EC 5.3.2.6). Catalysed by 4-oxalocrotonate tautomerase: METDI4610.
* 4-Methylcatechol <=> 2-Hydroxy-5-methyl-cis,cis-muconic semialdehyde. 4-Methylcatechol + Oxygen <=> 2-Hydroxy-5-methyl-cis,cis-muconic semialdehyde (R05295, EC 1.13.11.2). Catalysed by catechol 2,3-dioxygenase: METDI4467, METDI5054.
* 2-Hydroxy-5-methyl-cis,cis-muconate <=> 2-Oxo-5-methyl-cis-muconate (R05389, EC 5.3.2.6). Catalysed by 4-oxalocrotonate tautomerase: METDI4610.
* 2-Oxoglutarate <=> L-Glutamate. L-Glutamate + NADP+ + H2O <=> 2-Oxoglutarate + Ammonia + NADPH + H+ (R00248, EC 1.4.1.13, 1.4.1.4). Catalysed by glutamate dehydrogenase (NADP+): gdhA (METDI4483); glutamate synthase (NADPH) large chain: gltB (METDI4057); glutamate synthase (NADPH) small chain: gltD (METDI4058).
* 5'-Methylthioadenosine <=> S-Methyl-5-thio-D-ribose 1-phosphate. 5'-Methylthioadenosine + Orthophosphate <=> Adenine + S-Methyl-5-thio-D-ribose 1-phosphate (R01402, EC 2.4.2.28). Catalysed by 5'-methylthioadenosine phosphorylase: METDI3275; purine-nucleoside/S-methyl-5'-thioadenosine phosphorylase / adenosine deaminase: METDI3652.
* S-Methyl-5-thio-D-ribose 1-phosphate <=> S-Methyl-5-thio-D-ribulose 1-phosphate (R04420, EC 5.3.1.23). Catalysed by methylthioribose-1-phosphate isomerase: METDI0643.
* Phosphoenolpyruvate <=> Pyruvate. ATP + Pyruvate <=> ADP + Phosphoenolpyruvate (R00200, EC 2.7.1.40). Catalysed by pyruvate kinase: pyk (METDI1375), pyk (METDI3510).
* (5S,6S)-6-Amino-5-hydroxycyclohexa-1,3-diene-1-carboxylate <=> (1R,6S)-6-Amino-5-oxocyclohex-2-ene-1-carboxylate (R09707, EC 5.3.3.17). Catalysed by trans-2,3-dihydro-3-hydroxyanthranilate isomerase: METDI3430.
* 5-Oxopentanoate <=> Glutarate. 5-Oxopentanoate + NAD+ + H2O <=> Glutarate + NADH + H+ (R02401, EC 1.2.1.20). Catalysed by succinate-semialdehyde dehydrogenase / glutarate-semialdehyde dehydrogenase: METDI5208, p1METDI0060.
* D-Ribulose 1-phosphate <=> Glycerone phosphate. D-Ribulose 1-phosphate <=> Glycerone phosphate + Glycolaldehyde (R12696, EC 4.1.2.17). Catalysed by L-fuculose-phosphate aldolase: fucA (METDI5827).
